A KEGG organism pathway
Organism: Marivirga harenae (Prokaryotes > Bacteria > Bacteroidota > Marivirga)
Projected from a reference pathway through KEGG orthologs, so not all of it need apply to this organism.

Reaction sequence 1 (genes listed for only part of it)
1. Nitrate => Nitrite. Reaction R00798. No gene is listed for this step.
2. Nitrite => Nitric oxide. Nitric oxide + H2O + Ferricytochrome c <=> Nitrite + Ferrocytochrome c + H+ (R00783, EC 1.7.2.1). Catalysed by nitrite reductase (NO-forming): nirK (Q3Y49_03990). Alternatively: Nitric oxide + H2O + Oxidized azurin <=> Nitrite + Reduced azurin + H+ (R00785, EC 1.7.2.1). Catalysed by nitrite reductase (NO-forming): nirK.
3. Nitric oxide => Nitrous oxide. 2 Nitric oxide + 2 Ferrocytochrome c + 2 H+ <=> Nitrous oxide + 2 Ferricytochrome c + H2O (R00294, EC 1.7.2.5). Catalysed by nitric oxide reductase subunit C: Q3Y49_03780; nitric oxide reductase subunit B: Q3Y49_03785.
4. Nitrous oxide => Nitrogen. Nitrogen + 2 Ferricytochrome c + H2O <=> Nitrous oxide + 2 Ferrocytochrome c + 2 H+ (R02804, EC 1.7.2.4). Catalysed by nitrous-oxide reductase: nosZ (Q3Y49_03950).

Further reactions
Nitrite => Ammonia. Ammonia + 2 H2O + 6 Ferricytochrome c <=> Nitrite + 6 Ferrocytochrome c + 6 H+ (R05712, EC 1.7.2.2). Catalysed by nitrite reductase (cytochrome c-552): nrfA (Q3Y49_03825); cytochrome c nitrite reductase small subunit: nrfH (Q3Y49_03830).

Name of this pathway: Nitrogen cycle - Marivirga harenae
KEGG pathway mhaa01310
Class: Pathway map

This map is essentially the same as map00910 Nitrogen metabolism, but an emphasis here is how chemical compounds are transformed as a biogeochemical cycle and how different microorganisms are involved in specific transformation processes represented by KEGG module M numbers. They include: nitrogen fixation of converting atmospheric nitrogen to ammonia by diazotrophs, such as Rhizobium and Klebsiella, nitrification or oxidation of ammonia to nitrite and nitrate by denitrifying bacteria, such as Nitrosospira, denitrification or reduction of nitrate ultimately to molecular nitrogen by denitrifying bacteria, such as Pseudomonas, dissimilatory nitrate reduction from nitrate to ammonia by many bacteria including Enterobacteria, and annamox or anaerobic ammonium oxidation for conversion of nitrite and ammonium ion directly to molecular nitrogen by certain Planctomycetota. In the nitrogen cycle, eukaryotes are involved only in the energy-consuming assimilatory nitrate reduction. More details of organism groups responsible for each transformation step can be viewed from Taxonomy mapping.
